AGORA 1.03 Olsenella profusa F019501: Vitamin B2 metabolism
Organism: Olsenella profusa F019501
4 reactions and 4 genes.

- H+ + NADH + Riboflavin → NAD+ + Reduced riboflavin in the cytosol. flavin reductase (NAD) (EC 1.5.1.36, 1.5.1.41), encoded by g.207382.CDS.1496.
- ATP + GTP → AMP + Guanosine 3-diphosphate 5-triphosphate + H+ in the cytosol. GTP diphosphokinase (EC 2.7.6.5), encoded by g.207382.CDS.1981 or g.207382.CDS.1527.
- ATP + Riboflavin → ADP + FMN + H+ in the cytosol. Riboflavin Kinase (EC 2.7.1.26), encoded by g.207382.CDS.1073 and g.207382.CDS.1073.
- ATP + FMN + H+ → FAD + Diphosphate in the cytosol. FMN Adenylyltransferase (EC 2.7.7.2), encoded by g.207382.CDS.1073 and g.207382.CDS.1073.

Genes: g.207382.CDS.1496, g.207382.CDS.1073, g.207382.CDS.1981, g.207382.CDS.1527